Pentose and glucuronate interconversions in Streptococcus equi subsp. zooepidemicus
Subsystem of 40041.89 (emmamglass/PATHGENN), a genome-scale metabolic model of Streptococcus equi subsp. zooepidemicus. It holds 9 reactions and 11 genes.
The model file names no subsystems; reactions are grouped by the subsystem or pathway that their identifiers have in BiGG, VMH, KEGG or MetaCyc, so a group may be only a fragment of its pathway.
Identifiers like sezo:SeseC_00836 are KEGG genes, often of other species, which seem to stand in for this genome's matching genes.

1. beta-D-glucuronoside glucuronosohydrolase (rxn15210_c), EC 3.2.1.31
   Glucuronide + H2O <=> Alcohol + beta-D-Glucuronic acid  (cytosol)
   Genes: sezo:SeseC_00836

2. D-glucuronate aldose-ketose-isomerase (rxn15213_c), EC 5.3.1.12
   beta-D-Glucuronic acid <=> D-Fructuronate  (cytosol)
   Genes: seu:SEQ_0716

3. Ribulose Phosphate 3 Epimerase (rxn33862_c), EC 5.-.-.-, 5.1.3.1, 5.1.3.22
   L-ribulose-5-phosphate <=> L-Xylulose 5-phosphate  (cytosol)
   Genes: sezo:SeseC_00190

4. 3-dehydro-L-gulonate-6-phosphate carboxy-lyase (rxn04928_c), EC 4.1.1.85
   3-keto-L-gulonate-6-phosphate + H+ => CO2 + L-Xylulose 5-phosphate  (cytosol)
   Genes: sez:Sez_0171

5. D-Galacturonate aldose-ketose-isomerase (rxn15293_c), EC 5.3.1.12
   galacturonate <=> D-Tagaturonate  (cytosol)
   Genes: seu:SEQ_0716

6. D-mannonate hydro-lyase (rxn03885_c), EC 4.2.1.8
   D-Mannonate => H2O + 2-keto-3-deoxygluconate  (cytosol)
   Genes: sezo:SeseC_00843

7. 2-Dehydro-3-deoxy-D-gluconate:NAD+ 5-oxidoreductase (rxn01124_c), EC 1.1.1.125, 1.1.1.127
   NAD + 2-keto-3-deoxygluconate <=> 2,5-Diketo-3-deoxy-D-gluconate + NADH + H+  (cytosol)
   Genes: ful:C4N20_11160 or shu:SHYC_01030

8. GALU (rxn38117_c), EC 2.7.7.9
   UTP + Glucose-1-phosphate <=> PPi + UDP-glucose  (cytosol)
   Genes: sez:Sez_0201 or seq:SZO_17510

9. L-ribulose-5-phosphate 4-epimerase (rxn04082_c), EC 5.1.3.4
   L-ribulose-5-phosphate <=> D-Xylulose5-phosphate  (cytosol)
   Genes: seq:SZO_01510 or seq:SZO_06540

Genes: sezo:SeseC_00836, ful:C4N20_11160, shu:SHYC_01030, sezo:SeseC_00190, sez:Sez_0171, seu:SEQ_0716, sezo:SeseC_00843, sez:Sez_0201, seq:SZO_17510, seq:SZO_01510, seq:SZO_06540